Pathway: Metabolic pathways - Burkholderia mallei FMH 23344 (part 5 of 10)
KEGG pathway bmaf01100
Organism: Burkholderia mallei FMH 23344 (Prokaryotes > Bacteria > Betaproteobacteria > Burkholderia)
Projected from a reference pathway through KEGG orthologs, so not all of it need apply to this organism.

## Cobalamin biosynthesis, anaerobic, uroporphyrinogen III => sirohydrochlorin => cobyrinate a,c-diamide (module M00924, partly present)
13. Cobyrinate <=> Cob(II)yrinate a,c diamide. Cobyrinate + 2 L-Glutamine + 2 ATP + 2 H2O <=> Cob(II)yrinate a,c diamide + 2 L-Glutamate + 2 ADP + 2 Orthophosphate (R05815, EC 6.3.5.11). Catalysed by cobyrinic acid a,c-diamide synthase: DM51_904.

## Cobalamin biosynthesis, aerobic, uroporphyrinogen III => precorrin 2 => cobyrinate a,c-diamide (module M00925, partly present)
1. Uroporphyrinogen III <=> Precorrin 2. Reaction R03194 (cobA, DM51_501), as in step 1 of module M00924.
2. Precorrin 2 <=> Precorrin 3A. S-Adenosyl-L-methionine + Precorrin 2 <=> S-Adenosyl-L-homocysteine + Precorrin 3A + H+ (R03948, EC 2.1.1.130). Catalysed by precorrin-2/cobalt-factor-2 C20-methyltransferase: cobI.
3. Precorrin 3A <=> Precorrin 3B. Precorrin 3A + Oxygen + NADH + H+ <=> Precorrin 3B + NAD+ + H2O (R05217, EC 1.14.13.83). Catalysed by precorrin-3B synthase: cobG (DM51_890).
4. Precorrin 3B <=> Precorrin 4. S-Adenosyl-L-methionine + Precorrin 3B <=> S-Adenosyl-L-homocysteine + Precorrin 4 (R05180, EC 2.1.1.131). Catalysed by cobalt-precorrin 5A hydrolase / cobalt-factor III methyltransferase / precorrin-3B C17-methyltransferase: cobJ.
5. Precorrin 4 <=> Precorrin 5. S-Adenosyl-L-methionine + Precorrin 4 <=> S-Adenosyl-L-homocysteine + Precorrin 5 (R05181, EC 2.1.1.133). Catalysed by precorrin-4/cobalt-precorrin-4 C11-methyltransferase: cobM.
6. Precorrin 5 <=> Precorrin 6X. Reaction R05219. No gene is listed for this step.
7. Precorrin 6X <=> Precorrin 6Y. Precorrin 6Y + NADP+ <=> Precorrin 6X + NADPH + H+ (R05150, EC 1.3.1.54). Catalysed by precorrin-6A/cobalt-precorrin-6A reductase: DM51_887.
8. Precorrin 6Y <=> Precorrin 8X. 2 S-Adenosyl-L-methionine + Precorrin 6Y <=> 2 S-Adenosyl-L-homocysteine + Precorrin 8X + CO2 (R05149, EC 2.1.1.132). Catalysed by precorrin-6B C5,15-methyltransferase / cobalt-precorrin-6B C5,C15-methyltransferase: cbiT.
9. Precorrin 8X <=> Hydrogenobyrinate (R05177, EC 5.4.99.61). Catalysed by precorrin-8X/cobalt-precorrin-8 methylmutase: DM51_891.
10. Hydrogenobyrinate <=> Hydrogenobyrinate a,c diamide. Hydrogenobyrinate + 2 L-Glutamine + 2 ATP + 2 H2O <=> Hydrogenobyrinate a,c diamide + 2 Orthophosphate + 2 L-Glutamate + 2 ADP (R05224, EC 6.3.5.9). Catalysed by cobyrinic acid a,c-diamide synthase: DM51_904.
11. Hydrogenobyrinate a,c diamide <=> Cob(II)yrinate a,c diamide. Hydrogenobyrinate a,c diamide + Cobalt ion + ATP + H2O <=> Cob(II)yrinate a,c diamide + Orthophosphate + ADP + H+ (R05227, EC 6.6.1.2). Catalysed by cobaltochelatase CobN: cobN (DM51_899).

## KDO2-lipid A biosynthesis, Raetz pathway, LpxL-LpxM type (module M00060, partly present)
1. UDP-N-acetyl-alpha-D-glucosamine <=> UDP-3-O-(3-hydroxytetradecanoyl)-N-acetylglucosamine. (3R)-3-Hydroxytetradecanoyl-[acyl-carrier protein] + UDP-N-acetyl-alpha-D-glucosamine <=> Acyl-carrier protein + UDP-3-O-(3-hydroxytetradecanoyl)-N-acetylglucosamine (R04567, EC 2.3.1.129). Catalysed by UDP-N-acetylglucosamine acyltransferase: lpxA (DM51_1244).
2. UDP-3-O-(3-hydroxytetradecanoyl)-N-acetylglucosamine <=> UDP-3-O-(3-hydroxytetradecanoyl)-D-glucosamine. UDP-3-O-(3-hydroxytetradecanoyl)-N-acetylglucosamine + H2O <=> UDP-3-O-(3-hydroxytetradecanoyl)-D-glucosamine + Acetate (R04587, EC 3.5.1.108). Catalysed by UDP-3-O-[3-hydroxymyristoyl] N-acetylglucosamine deacetylase: DM51_1929, lpxC (DM51_2179).
3. UDP-3-O-(3-hydroxytetradecanoyl)-D-glucosamine <=> UDP-2,3-bis(3-hydroxytetradecanoyl)glucosamine. UDP-3-O-(3-hydroxytetradecanoyl)-D-glucosamine + (3R)-3-Hydroxytetradecanoyl-[acyl-carrier protein] <=> UDP-2,3-bis(3-hydroxytetradecanoyl)glucosamine + Acyl-carrier protein (R04550, EC 2.3.1.191). Catalysed by UDP-3-O-[3-hydroxymyristoyl] glucosamine N-acyltransferase: lpxD (DM51_1246).
4. UDP-2,3-bis(3-hydroxytetradecanoyl)glucosamine <=> Lipid X. UDP-2,3-bis(3-hydroxytetradecanoyl)glucosamine + H2O <=> UMP + Lipid X (R04549, EC 3.6.1.54). Catalysed by UDP-2,3-diacylglucosamine hydrolase: lpxH (DM51_1352).
5. UDP-2,3-bis(3-hydroxytetradecanoyl)glucosamine + Lipid X <=> Lipid A disaccharide. UDP-2,3-bis(3-hydroxytetradecanoyl)glucosamine + Lipid X <=> UDP + Lipid A disaccharide (R04606, EC 2.4.1.182). Catalysed by lipid-A-disaccharide synthase: lpxB (DM51_1243).
6. Lipid A disaccharide <=> 2,3,2'3'-Tetrakis(3-hydroxytetradecanoyl)-D-glucosaminyl-1,6-beta-D-glucosamine 1,4'-bisphosphate. ATP + Lipid A disaccharide <=> ADP + 2,3,2'3'-Tetrakis(3-hydroxytetradecanoyl)-D-glucosaminyl-1,6-beta-D-glucosamine 1,4'-bisphosphate (R04657, EC 2.7.1.130). Catalysed by tetraacyldisaccharide 4'-kinase: lpxK (DM51_1914).
7. 2,3,2'3'-Tetrakis(3-hydroxytetradecanoyl)-D-glucosaminyl-1,6-beta-D-glucosamine 1,4'-bisphosphate <=> 3-Deoxy-D-manno-octulosonyl-lipid IV(A). 2,3,2'3'-Tetrakis(3-hydroxytetradecanoyl)-D-glucosaminyl-1,6-beta-D-glucosamine 1,4'-bisphosphate + CMP-3-deoxy-D-manno-octulosonate <=> 3-Deoxy-D-manno-octulosonyl-lipid IV(A) + CMP (R04658, EC 2.4.99.12). Catalysed by 3-deoxy-D-manno-octulosonic-acid transferase: DM51_1838.
8. 3-Deoxy-D-manno-octulosonyl-lipid IV(A) <=> KDO2-lipid IVA. 3-Deoxy-D-manno-octulosonyl-lipid IV(A) + CMP-3-deoxy-D-manno-octulosonate <=> KDO2-lipid IVA + CMP (R05074, EC 2.4.99.13). Catalysed by 3-deoxy-D-manno-octulosonic-acid transferase: DM51_1838.
9. KDO2-lipid IVA <=> Lauroyl-KDO2-lipid IV(A). Dodecanoyl-[acyl-carrier protein] + KDO2-lipid IVA <=> Lauroyl-KDO2-lipid IV(A) + Acyl-carrier protein (R05146, EC 2.3.1.241). Catalysed by Kdo2-lipid IVA lauroyltransferase/acyltransferase: DM51_2856.
10. Lauroyl-KDO2-lipid IV(A) <=> KDO2-lipid A. Reaction R05075. No gene is listed for this step.

## Methionine biosynthesis, aspartate => homoserine => methionine (module M00017, partly present)
1. L-Aspartate <=> 4-Phospho-L-aspartate. Reaction R00480 (DM51_1344), as in step 1 of module M00016.
2. 4-Phospho-L-aspartate <=> L-Aspartate 4-semialdehyde. Reaction R02291 (asd), as in step 2 of module M00016.
3. L-Aspartate 4-semialdehyde <=> L-Homoserine. Reaction R01773 (DM51_1098), as in step 3 of module M00018. Alternatively: Reaction R01775 (DM51_1098), as in step 3 of module M00018.
4. L-Homoserine <=> O-Succinyl-L-homoserine. Succinyl-CoA + L-Homoserine <=> CoA + O-Succinyl-L-homoserine (R01777, EC 2.3.1.46). Catalysed by homoserine O-acetyltransferase/O-succinyltransferase: metX (DM51_2841).
5. O-Succinyl-L-homoserine <=> L-Cystathionine. Reaction R03260. No gene is listed for this step.
6. From the product of step 3: L-Homoserine <=> O-Phospho-L-homoserine. Reaction R01771 (thrB), as in step 4 of module M00018.
7. O-Phospho-L-homoserine <=> L-Cystathionine. Reaction R13363. No gene is listed for this step.
8. L-Cystathionine <=> L-Homocysteine. L-Cystathionine + H2O <=> L-Homocysteine + Ammonia + Pyruvate (R01286, EC 4.4.1.13). Catalysed by cysteine-S-conjugate beta-lyase: metC (DM51_1034).
9. L-Homocysteine <=> L-Methionine. 5-Methyltetrahydrofolate + L-Homocysteine <=> Tetrahydrofolate + L-Methionine (R00946, EC 2.1.1.13). Catalysed by 5-methyltetrahydrofolate--homocysteine methyltransferase: DM51_3061, metH (DM51_3062). Alternatively: 5-Methyltetrahydropteroyltri-L-glutamate + L-Homocysteine <=> Tetrahydropteroyltri-L-glutamate + L-Methionine (R04405, EC 2.1.1.14). Catalysed by 5-methyltetrahydropteroyltriglutamate--homocysteine methyltransferase: metE (DM51_257).

## Reductive citrate cycle (Arnon-Buchanan cycle) (module M00173, partly present)
1. Acetyl-CoA <=> Pyruvate. Reaction R01196 or R10866. No gene is listed for this step.
2. Pyruvate <=> Phosphoenolpyruvate. ATP + Pyruvate + H2O <=> AMP + Phosphoenolpyruvate + Orthophosphate (R00199, EC 2.7.9.2). Catalysed by pyruvate, water dikinase: ppsA (DM51_1236).
3. Phosphoenolpyruvate <=> Oxaloacetate. Orthophosphate + Oxaloacetate <=> H2O + Phosphoenolpyruvate + CO2 (R00345, EC 4.1.1.31). Catalysed by phosphoenolpyruvate carboxylase: DM51_499.
4. Oxaloacetate <=> (S)-Malate. Reaction R00342 (mdh), as in step 10 of module M00009.
5. (S)-Malate <=> Fumarate. Reaction R01082 (DM51_3490, fumC), as in step 9 of module M00009.
6. Fumarate <=> Succinate. Reaction R02164 (sdhA, DM51_3440, DM51_3676, sdhC, sdhD), as in step 8 of module M00009.
7. Succinate <=> Succinyl-CoA. Reaction R00405 (sucD, sucC), as in step 7 of module M00009.
8. Succinyl-CoA <=> 2-Oxoglutarate. Reaction R01197. No gene is listed for this step.
9. 2-Oxoglutarate <=> Isocitrate. Reaction R00267 (icd), as in step 3 of module M00009.
10. Isocitrate <=> cis-Aconitate. Reaction R01900 (acnA), as in step 2 of module M00009.
11. cis-Aconitate <=> Citrate. Reaction R01325 (acnA), as in step 2 of module M00009.
12. Citrate <=> (3S)-Citryl-CoA. Reaction R01322. No gene is listed for this step.
13. (3S)-Citryl-CoA <=> Oxaloacetate + Acetyl-CoA. Reaction R00354. No gene is listed for this step.

## Pimeloyl-ACP biosynthesis, BioC-BioH pathway, malonyl-ACP => pimeloyl-ACP (module M00572, partly present)
1. Malonyl-[acyl-carrier protein] <=> Malonyl-[acp] methyl ester. S-Adenosyl-L-methionine + Malonyl-[acyl-carrier protein] <=> S-Adenosyl-L-homocysteine + Malonyl-[acp] methyl ester (R09543, EC 2.1.1.197). Catalysed by malonyl-CoA O-methyltransferase: DM51_2794.
2. Malonyl-[acp] methyl ester <=> 3-Ketoglutaryl-[acp] methyl ester. Malonyl-[acp] methyl ester + Malonyl-[acyl-carrier protein] <=> 3-Ketoglutaryl-[acp] methyl ester + CO2 + Acyl-carrier protein (R10115, EC 2.3.1.179). Catalysed by 3-oxoacyl-[acyl-carrier-protein] synthase II: fabF, DM51_4869.
3. 3-Ketoglutaryl-[acp] methyl ester <=> 3-Hydroxyglutaryl-[acp] methyl ester. 3-Ketoglutaryl-[acp] methyl ester + NADPH + H+ <=> 3-Hydroxyglutaryl-[acp] methyl ester + NADP+ (R10116, EC 1.1.1.100). Catalysed by 3-oxoacyl-[acyl-carrier protein] reductase: DM51_1558, fabG, DM51_4774, DM51_5019, DM51_504.
4. 3-Hydroxyglutaryl-[acp] methyl ester <=> Enoylglutaryl-[acp] methyl ester. 3-Hydroxyglutaryl-[acp] methyl ester <=> Enoylglutaryl-[acp] methyl ester + H2O (R10117, EC 4.2.1.59). Catalysed by 3-hydroxyacyl-[acyl-carrier-protein] dehydratase: fabZ.
5. Enoylglutaryl-[acp] methyl ester <=> Glutaryl-[acp] methyl ester. Enoylglutaryl-[acp] methyl ester + NADPH + H+ <=> Glutaryl-[acp] methyl ester + NADP+ (R10118, EC 1.3.1.10). Catalysed by enoyl-[acyl-carrier protein] reductase I: DM51_1307, DM51_5049.
6. Glutaryl-[acp] methyl ester <=> 3-Ketopimeloyl-[acp] methyl ester. Glutaryl-[acp] methyl ester + Malonyl-[acyl-carrier protein] <=> 3-Ketopimeloyl-[acp] methyl ester + CO2 + Acyl-carrier protein (R10119, EC 2.3.1.179). Catalysed by 3-oxoacyl-[acyl-carrier-protein] synthase II: fabF, DM51_4869.
7. 3-Ketopimeloyl-[acp] methyl ester <=> 3-Hydroxypimeloyl-[acp] methyl ester. 3-Ketopimeloyl-[acp] methyl ester + NADPH + H+ <=> 3-Hydroxypimeloyl-[acp] methyl ester + NADP+ (R10120, EC 1.1.1.100). Catalysed by 3-oxoacyl-[acyl-carrier protein] reductase: DM51_1558, fabG, DM51_4774, DM51_5019, DM51_504.
8. 3-Hydroxypimeloyl-[acp] methyl ester <=> Enoylpimeloyl-[acp] methyl ester. 3-Hydroxypimeloyl-[acp] methyl ester <=> Enoylpimeloyl-[acp] methyl ester + H2O (R10121, EC 4.2.1.59). Catalysed by 3-hydroxyacyl-[acyl-carrier-protein] dehydratase: fabZ.
9. Enoylpimeloyl-[acp] methyl ester <=> Pimeloyl-[acyl-carrier protein] methyl ester. Enoylpimeloyl-[acp] methyl ester + NADPH + H+ <=> Pimeloyl-[acyl-carrier protein] methyl ester + NADP+ (R10122, EC 1.3.1.10). Catalysed by enoyl-[acyl-carrier protein] reductase I: DM51_1307, DM51_5049.
10. Pimeloyl-[acyl-carrier protein] methyl ester <=> Pimeloyl-[acyl-carrier protein]. Reaction R09725. No gene is listed for this step.

## Riboflavin biosynthesis, plants and bacteria, GTP => riboflavin/FMN/FAD (module M00125, partly present)
1. GTP <=> 2,5-Diamino-6-(5-phospho-D-ribosylamino)pyrimidin-4(3H)-one. GTP + 4 H2O <=> Formate + 2,5-Diamino-6-(5-phospho-D-ribosylamino)pyrimidin-4(3H)-one + 2 Orthophosphate (R00425, EC 3.5.4.25). Catalysed by GTP cyclohydrolase II: DM51_4725, ribA (DM51_5001); 3,4-dihydroxy 2-butanone 4-phosphate synthase / GTP cyclohydrolase II: ribB (DM51_1800).
2. 2,5-Diamino-6-(5-phospho-D-ribosylamino)pyrimidin-4(3H)-one <=> 5-Amino-6-(5'-phosphoribosylamino)uracil. 2,5-Diamino-6-(5-phospho-D-ribosylamino)pyrimidin-4(3H)-one + H2O <=> 5-Amino-6-(5'-phosphoribosylamino)uracil + Ammonia (R03459, EC 3.5.4.26). Catalysed by diaminohydroxyphosphoribosylaminopyrimidine deaminase / 5-amino-6-(5-phosphoribosylamino)uracil reductase: ribD (DM51_1798).
3. 5-Amino-6-(5'-phosphoribosylamino)uracil <=> 5-Amino-6-(5'-phospho-D-ribitylamino)uracil. 5-Amino-6-(5'-phospho-D-ribitylamino)uracil + NADP+ <=> 5-Amino-6-(5'-phosphoribosylamino)uracil + NADPH + H+ (R03458, EC 1.1.1.193). Catalysed by diaminohydroxyphosphoribosylaminopyrimidine deaminase / 5-amino-6-(5-phosphoribosylamino)uracil reductase: ribD.
4. 5-Amino-6-(5'-phospho-D-ribitylamino)uracil <=> 5-Amino-6-(1-D-ribitylamino)uracil. Reaction R07280. No gene is listed for this step.
5. New starting compound: D-Ribulose 5-phosphate <=> L-3,4-Dihydroxybutan-2-one 4-phosphate. D-Ribulose 5-phosphate <=> L-3,4-Dihydroxybutan-2-one 4-phosphate + Formate (R07281, EC 4.1.99.12). Catalysed by 3,4-dihydroxy 2-butanone 4-phosphate synthase: ribB (DM51_33); 3,4-dihydroxy 2-butanone 4-phosphate synthase / GTP cyclohydrolase II: ribB.
6. 5-Amino-6-(1-D-ribitylamino)uracil + L-3,4-Dihydroxybutan-2-one 4-phosphate <=> 6,7-Dimethyl-8-(D-ribityl)lumazine. 5-Amino-6-(1-D-ribitylamino)uracil + L-3,4-Dihydroxybutan-2-one 4-phosphate <=> 6,7-Dimethyl-8-(D-ribityl)lumazine + 2 H2O + Orthophosphate (R04457, EC 2.5.1.78). Catalysed by 6,7-dimethyl-8-ribityllumazine synthase: ribH (DM51_1801).
7. 6,7-Dimethyl-8-(D-ribityl)lumazine <=> Riboflavin. 2 6,7-Dimethyl-8-(D-ribityl)lumazine <=> Riboflavin + 5-Amino-6-(1-D-ribitylamino)uracil (R00066, EC 2.5.1.9). Catalysed by riboflavin synthase: ribE (DM51_1799).
8. Riboflavin <=> FMN. ATP + Riboflavin <=> ADP + FMN (R00549, EC 2.7.1.26). Catalysed by riboflavin kinase / FMN adenylyltransferase: ribF (DM51_1886).
9. FMN <=> FAD. ATP + FMN <=> Diphosphate + FAD (R00161, EC 2.7.7.2). Catalysed by riboflavin kinase / FMN adenylyltransferase: ribF.

## Leucine degradation, leucine => acetoacetate + acetyl-CoA (module M00036, partly present)
1. L-Leucine <=> 4-Methyl-2-oxopentanoate. L-Leucine + 2-Oxoglutarate <=> 4-Methyl-2-oxopentanoate + L-Glutamate (R01090, EC 2.6.1.42). Catalysed by branched-chain amino acid aminotransferase: ilvE.
2. 4-Methyl-2-oxopentanoate + Enzyme N6-(lipoyl)lysine => [Dihydrolipoyllysine-residue (2-methylpropanoyl)transferase] S-(3-methylbutanoyl)dihydrolipoyllysine. 4-Methyl-2-oxopentanoate + Thiamin diphosphate <=> 3-Methyl-1-hydroxybutyl-ThPP + CO2 (R07601, EC 1.2.4.4). Catalysed by 2-oxoisovalerate dehydrogenase E1 component subunit alpha: bkdA1 (DM51_3688); 2-oxoisovalerate dehydrogenase E1 component subunit beta: bkdA2 (DM51_3687). Then: 3-Methyl-1-hydroxybutyl-ThPP + Enzyme N6-(lipoyl)lysine <=> [Dihydrolipoyllysine-residue (2-methylpropanoyl)transferase] S-(3-methylbutanoyl)dihydrolipoyllysine + Thiamin diphosphate (R07602, EC 1.2.4.4). Catalysed by 2-oxoisovalerate dehydrogenase E1 component subunit alpha: bkdA1; 2-oxoisovalerate dehydrogenase E1 component subunit beta: bkdA2.
3. [Dihydrolipoyllysine-residue (2-methylpropanoyl)transferase] S-(3-methylbutanoyl)dihydrolipoyllysine <=> 3-Methylbutanoyl-CoA + Enzyme N6-(dihydrolipoyl)lysine. 3-Methylbutanoyl-CoA + Enzyme N6-(dihydrolipoyl)lysine <=> CoA + [Dihydrolipoyllysine-residue (2-methylpropanoyl)transferase] S-(3-methylbutanoyl)dihydrolipoyllysine (R04097, EC 2.3.1.168). Catalysed by 2-oxoisovalerate dehydrogenase E2 component (dihydrolipoyl transacylase): bkdB (DM51_3686).
4. Enzyme N6-(dihydrolipoyl)lysine <=> Enzyme N6-(lipoyl)lysine. Reaction R07618 (lpdA), as in step 6 of module M00009.
5. From the product of step 3: 3-Methylbutanoyl-CoA <=> 3-Methylcrotonyl-CoA. 3-Methylbutanoyl-CoA + FAD <=> 3-Methylcrotonyl-CoA + FADH2 (R04095, EC 1.3.8.4, 1.3.8.7). Catalysed by acyl-CoA dehydrogenase: DM51_1484, DM51_2752, DM51_3023, DM51_3988; isovaleryl-CoA dehydrogenase: DM51_4497.
6. 3-Methylcrotonyl-CoA <=> 3-Methylglutaconyl-CoA. ATP + 3-Methylcrotonyl-CoA + HCO3- <=> ADP + Orthophosphate + 3-Methylglutaconyl-CoA (R04138, EC 6.4.1.4). Catalysed by 3-methylcrotonyl-CoA carboxylase alpha subunit: DM51_4500; 3-methylcrotonyl-CoA carboxylase beta subunit: DM51_4498.
7. 3-Methylglutaconyl-CoA <=> (S)-3-Hydroxy-3-methylglutaryl-CoA. (S)-3-Hydroxy-3-methylglutaryl-CoA <=> 3-Methylglutaconyl-CoA + H2O (R02085, EC 4.2.1.18). Catalysed by methylglutaconyl-CoA hydratase: DM51_4499.
8. (S)-3-Hydroxy-3-methylglutaryl-CoA <=> Acetoacetate. Reaction R01360. No gene is listed for this step.

## C5 isoprenoid biosynthesis, non-mevalonate pathway (module M00096, partly present)
1. D-Glyceraldehyde 3-phosphate + Pyruvate <=> 1-Deoxy-D-xylulose 5-phosphate. Pyruvate + D-Glyceraldehyde 3-phosphate <=> 1-Deoxy-D-xylulose 5-phosphate + CO2 (R05636, EC 2.2.1.7). Catalysed by 1-deoxy-D-xylulose-5-phosphate synthase: dxs (DM51_4062).
2. 1-Deoxy-D-xylulose 5-phosphate <=> 2-C-Methyl-D-erythritol 4-phosphate. 2-C-Methyl-D-erythritol 4-phosphate + NADP+ <=> 1-Deoxy-D-xylulose 5-phosphate + NADPH + H+ (R05688, EC 1.1.1.267). Catalysed by 1-deoxy-D-xylulose-5-phosphate reductoisomerase: dxr (DM51_1250).
3. 2-C-Methyl-D-erythritol 4-phosphate <=> 4-(Cytidine 5'-diphospho)-2-C-methyl-D-erythritol. 2-C-Methyl-D-erythritol 4-phosphate + CTP <=> 4-(Cytidine 5'-diphospho)-2-C-methyl-D-erythritol + Diphosphate (R05633, EC 2.7.7.60). Catalysed by 2-C-methyl-D-erythritol 4-phosphate cytidylyltransferase: ispD (DM51_1195).
4. 4-(Cytidine 5'-diphospho)-2-C-methyl-D-erythritol <=> 2-Phospho-4-(cytidine 5'-diphospho)-2-C-methyl-D-erythritol. 4-(Cytidine 5'-diphospho)-2-C-methyl-D-erythritol + ATP <=> 2-Phospho-4-(cytidine 5'-diphospho)-2-C-methyl-D-erythritol + ADP (R05634, EC 2.7.1.148). Catalysed by 4-diphosphocytidyl-2-C-methyl-D-erythritol kinase: ispE (DM51_2715).
5. 2-Phospho-4-(cytidine 5'-diphospho)-2-C-methyl-D-erythritol <=> 2-C-Methyl-D-erythritol 2,4-cyclodiphosphate. 2-Phospho-4-(cytidine 5'-diphospho)-2-C-methyl-D-erythritol <=> 2-C-Methyl-D-erythritol 2,4-cyclodiphosphate + CMP (R05637, EC 4.6.1.12). Catalysed by 2-C-methyl-D-erythritol 2,4-cyclodiphosphate synthase: ispF (DM51_1194).
6. 2-C-Methyl-D-erythritol 2,4-cyclodiphosphate <=> 1-Hydroxy-2-methyl-2-butenyl 4-diphosphate. 2-C-Methyl-D-erythritol 2,4-cyclodiphosphate + 2 Reduced ferredoxin <=> 1-Hydroxy-2-methyl-2-butenyl 4-diphosphate + H2O + 2 Oxidized ferredoxin (R08689, EC 1.17.7.1). Catalysed by (E)-4-hydroxy-3-methylbut-2-enyl-diphosphate synthase: ispG (DM51_1063). Alternatively: 1-Hydroxy-2-methyl-2-butenyl 4-diphosphate + H2O + Oxidized flavodoxin <=> 2-C-Methyl-D-erythritol 2,4-cyclodiphosphate + Reduced flavodoxin (R10859, EC 1.17.7.3). Catalysed by (E)-4-hydroxy-3-methylbut-2-enyl-diphosphate synthase: ispG.
7. 1-Hydroxy-2-methyl-2-butenyl 4-diphosphate <=> Isopentenyl diphosphate. 1-Hydroxy-2-methyl-2-butenyl 4-diphosphate + 2 Reduced ferredoxin + 2 H+ <=> Isopentenyl diphosphate + 2 Oxidized ferredoxin + H2O (R05884, EC 1.17.7.4). Catalysed by 4-hydroxy-3-methylbut-2-en-1-yl diphosphate reductase: ispH (DM51_1874), ispH (DM51_3644).
8. Isopentenyl diphosphate <=> Dimethylallyl diphosphate. Reaction R01123. No gene is listed for this step.

## Heme biosynthesis, bacteria, glutamyl-tRNA => coproporphyrin III => heme (module M00926, partly present)
1. L-Glutamyl-tRNA(Glu) <=> (S)-4-Amino-5-oxopentanoate. Reaction R04109 (hemA), as in step 2 of module M00121.
2. (S)-4-Amino-5-oxopentanoate <=> 5-Aminolevulinate. Reaction R02272 (hemL, DM51_3648), as in step 3 of module M00121.
3. 5-Aminolevulinate <=> Porphobilinogen. Reaction R00036 (DM51_2236), as in step 4 of module M00121.
4. Porphobilinogen <=> Hydroxymethylbilane. Reaction R00084 (hemC), as in step 5 of module M00121.
5. Hydroxymethylbilane <=> Uroporphyrinogen III. Reaction R03165 (DM51_501), as in step 6 of module M00121.
6. Uroporphyrinogen III <=> Coproporphyrinogen III. Reaction R03197 (hemE), as in step 7 of module M00121.
7. Coproporphyrinogen III <=> Coproporphyrin III. Coproporphyrinogen III + 3 Oxygen <=> Coproporphyrin III + 3 Hydrogen peroxide (R04178, EC 1.3.3.15). Catalysed by protoporphyrinogen/coproporphyrinogen III oxidase: DM51_4690.
8. Coproporphyrin III <=> Fe-coproporphyrin III. Fe-coproporphyrin III + 2 H+ <=> Coproporphyrin III + Fe2+ (R11329, EC 4.99.1.9). Catalysed by protoporphyrin/coproporphyrin ferrochelatase: hemH.
9. Fe-coproporphyrin III <=> Heme. Reaction R11522. No gene is listed for this step.

## NAD biosynthesis, tryptophan => quinolinate => NAD (module M00912, partly present)
1. L-Tryptophan <=> L-Formylkynurenine. L-Tryptophan + Oxygen <=> L-Formylkynurenine (R00678, EC 1.13.11.11). Catalysed by tryptophan 2,3-dioxygenase: kynA (DM51_145).
2. L-Formylkynurenine <=> L-Kynurenine. L-Formylkynurenine + H2O <=> Formate + L-Kynurenine (R01959, EC 3.5.1.9). Catalysed by arylformamidase: DM51_611; arylformamidase: kynB (DM51_147).
3. L-Kynurenine <=> 3-Hydroxy-L-kynurenine. Reaction R01960. No gene is listed for this step.
4. 3-Hydroxy-L-kynurenine <=> 3-Hydroxyanthranilate. 3-Hydroxy-L-kynurenine + H2O <=> 3-Hydroxyanthranilate + L-Alanine (R02668, EC 3.7.1.3). Catalysed by kynureninase: kynU (DM51_146).
5. 3-Hydroxyanthranilate <=> 2-Amino-3-carboxymuconate semialdehyde. Reaction R02665. No gene is listed for this step.
6. 2-Amino-3-carboxymuconate semialdehyde <=> Quinolinate. Quinolinate + H2O <=> 2-Amino-3-carboxymuconate semialdehyde (R04293). Non-enzymatic.
7. Quinolinate <=> Nicotinate D-ribonucleotide. Reaction R03348 (nadC), as in step 3 of module M00115.
8. Nicotinate D-ribonucleotide <=> Deamino-NAD+. Reaction R03005 (DM51_1563), as in step 4 of module M00115.
9. Deamino-NAD+ <=> NAD+. Reaction R00189 (nadE), as in step 5 of module M00115. Alternatively: Reaction R00257 (nadE), as in step 5 of module M00115.

## De novo pyrimidine biosynthesis, glutamine (+ PRPP) => UMP (module M00051, partly present)
1. L-Glutamine <=> Carbamoyl phosphate. 2 ATP + L-Glutamine + HCO3- + H2O <=> 2 ADP + Orthophosphate + L-Glutamate + Carbamoyl phosphate (R00575, EC 6.3.5.5). Catalysed by carbamoyl-phosphate synthase large subunit: carB (DM51_539); carbamoyl-phosphate synthase small subunit: carA (DM51_537).
2. Carbamoyl phosphate <=> N-Carbamoyl-L-aspartate. Carbamoyl phosphate + L-Aspartate <=> Orthophosphate + N-Carbamoyl-L-aspartate (R01397, EC 2.1.3.2). Catalysed by aspartate carbamoyltransferase catalytic subunit: pyrB (DM51_1664).
3. N-Carbamoyl-L-aspartate <=> (S)-Dihydroorotate. (S)-Dihydroorotate + H2O <=> N-Carbamoyl-L-aspartate (R01993, EC 3.5.2.3). Catalysed by dihydroorotase: pyrC (DM51_1663), pyrC (DM51_2062).
4. (S)-Dihydroorotate <=> Orotate. (S)-Dihydroorotate + Quinone <=> Orotate + Hydroquinone (R01868, EC 1.3.5.2). Catalysed by dihydroorotate dehydrogenase: pyrD (DM51_973).
5. Orotate + 5-Phospho-alpha-D-ribose 1-diphosphate <=> Orotidine 5'-phosphate. Orotidine 5'-phosphate + Diphosphate <=> Orotate + 5-Phospho-alpha-D-ribose 1-diphosphate (R01870, EC 2.4.2.10). Catalysed by orotate phosphoribosyltransferase: pyrE (DM51_2222).
6. Orotidine 5'-phosphate <=> UMP. Orotidine 5'-phosphate <=> UMP + CO2 (R00965, EC 4.1.1.23). Catalysed by orotidine-5'-phosphate decarboxylase: pyrF (DM51_2115).

## Phenylacetate degradation, phenylaxetate => acetyl-CoA/succinyl-CoA (module M00878, partly present)
1. Phenylacetic acid <=> Phenylacetyl-CoA. ATP + Phenylacetic acid + CoA <=> AMP + Diphosphate + Phenylacetyl-CoA (R02539, EC 6.2.1.30). Catalysed by phenylacetate-CoA ligase: paaF (DM51_4261).
2. Phenylacetyl-CoA <=> 2-(1,2-Epoxy-1,2-dihydrophenyl)acetyl-CoA. Phenylacetyl-CoA + Oxygen + NADPH + H+ <=> 2-(1,2-Epoxy-1,2-dihydrophenyl)acetyl-CoA + H2O + NADP+ (R09838, EC 1.14.13.149). Catalysed by ring-1,2-phenylacetyl-CoA epoxidase subunit PaaA: DM51_2209; ring-1,2-phenylacetyl-CoA epoxidase subunit PaaB: DM51_2210; ring-1,2-phenylacetyl-CoA epoxidase subunit PaaC: DM51_2211; ring-1,2-phenylacetyl-CoA epoxidase subunit PaaD: paaJ (DM51_2212); ring-1,2-phenylacetyl-CoA epoxidase subunit PaaE: DM51_2213.
3. 2-(1,2-Epoxy-1,2-dihydrophenyl)acetyl-CoA <=> 2-Oxepin-2(3H)-ylideneacetyl-CoA (R09837, EC 5.3.3.18). Catalysed by 2-(1,2-epoxy-1,2-dihydrophenyl)acetyl-CoA isomerase: paaB (DM51_4263).
4. 2-Oxepin-2(3H)-ylideneacetyl-CoA <=> 3-Oxo-5,6-dehydrosuberyl-CoA semialdehyde. Reaction R09836. No gene is listed for this step.
5. 3-Oxo-5,6-dehydrosuberyl-CoA semialdehyde <=> 3-Oxo-5,6-dehydrosuberyl-CoA. Reaction R09820. No gene is listed for this step.
6. 3-Oxo-5,6-dehydrosuberyl-CoA <=> 5-Carboxy-2-pentenoyl-CoA. 3-Oxo-5,6-dehydrosuberyl-CoA + CoA <=> 5-Carboxy-2-pentenoyl-CoA + Acetyl-CoA (R09839, EC 2.3.1.223). Catalysed by 2-(1,2-epoxy-1,2-dihydrophenyl)acetyl-CoA isomerase: paaB.
7. 5-Carboxy-2-pentenoyl-CoA <=> (3S)-3-Hydroxyadipyl-CoA. 5-Carboxy-2-pentenoyl-CoA + H2O <=> (3S)-3-Hydroxyadipyl-CoA (R06942, EC 4.2.1.17). Catalysed by enoyl-CoA hydratase: DM51_4266.
8. (3S)-3-Hydroxyadipyl-CoA <=> 3-Oxoadipyl-CoA. Reaction R06941. No gene is listed for this step.
9. 3-Oxoadipyl-CoA <=> Succinyl-CoA. Succinyl-CoA + Acetyl-CoA <=> CoA + 3-Oxoadipyl-CoA (R00829, EC 2.3.1.16). Catalysed by acetyl-CoA acyltransferase: DM51_5.

## Thiamine biosynthesis, prokaryotes, AIR (+ DXP/glycine) => TMP/TPP (module M00895, partly present)
1. Sulfur-carrier protein <=> Adenylyl-[sulfur-carrier protein]. Reaction R07459. No gene is listed for this step.
2. Adenylyl-[sulfur-carrier protein] <=> Thiocarboxy-[sulfur-carrier protein]. Reaction R07461. No gene is listed for this step.
3. New starting compound: Glycine <=> Iminoglycine. Glycine + Oxygen <=> Iminoglycine + Hydrogen peroxide (R07463, EC 1.4.3.19). Catalysed by glycine oxidase: DM51_2360.
4. 1-Deoxy-D-xylulose 5-phosphate + Iminoglycine + Thiocarboxy-[sulfur-carrier protein] <=> 2-[(2R,5Z)-2-Carboxy-4-methylthiazol-5(2H)-ylidene]ethyl phosphate. 1-Deoxy-D-xylulose 5-phosphate + Iminoglycine + Thiocarboxy-[sulfur-carrier protein] <=> 2-[(2R,5Z)-2-Carboxy-4-methylthiazol-5(2H)-ylidene]ethyl phosphate + Sulfur-carrier protein + 2 H2O (R10247, EC 2.8.1.10). Catalysed by thiazole synthase: DM51_2358.
5. 2-[(2R,5Z)-2-Carboxy-4-methylthiazol-5(2H)-ylidene]ethyl phosphate <=> 2-(2-Carboxy-4-methylthiazol-5-yl)ethyl phosphate. Reaction R09977. No gene is listed for this step.
6. New starting compound: Aminoimidazole ribotide <=> 4-Amino-2-methyl-5-(phosphooxymethyl)pyrimidine. Aminoimidazole ribotide + S-Adenosyl-L-methionine <=> 4-Amino-2-methyl-5-(phosphooxymethyl)pyrimidine + 5'-Deoxyadenosine + L-Methionine + Formate + CO (R03472, EC 4.1.99.17). Catalysed by phosphomethylpyrimidine synthase: thiC (DM51_2687).
7. 4-Amino-2-methyl-5-(phosphooxymethyl)pyrimidine <=> 4-Amino-5-hydroxymethyl-2-methylpyrimidine diphosphate. ATP + 4-Amino-2-methyl-5-(phosphooxymethyl)pyrimidine <=> ADP + 4-Amino-5-hydroxymethyl-2-methylpyrimidine diphosphate (R04509, EC 2.7.4.7). Catalysed by hydroxymethylpyrimidine/phosphomethylpyrimidine kinase: thiD (DM51_1277), DM51_1670.
8. 4-Amino-5-hydroxymethyl-2-methylpyrimidine diphosphate + 2-(2-Carboxy-4-methylthiazol-5-yl)ethyl phosphate <=> Thiamin monophosphate. 4-Amino-5-hydroxymethyl-2-methylpyrimidine diphosphate + 2-(2-Carboxy-4-methylthiazol-5-yl)ethyl phosphate <=> Thiamin monophosphate + Diphosphate + CO2 (R10712, EC 2.5.1.3). Catalysed by thiamine-phosphate pyrophosphorylase: thiE (DM51_2357), DM51_4024.
9. Thiamin monophosphate <=> Thiamin diphosphate. ATP + Thiamin monophosphate <=> ADP + Thiamin diphosphate (R00617, EC 2.7.4.16). Catalysed by thiamine-monophosphate kinase: thiL (DM51_2112).

## Pyridoxal phosphate biosynthesis, erythrose-4P => pyridoxal-P (module M00124, partly present)
1. D-Erythrose 4-phosphate <=> 4-Phospho-D-erythronate. Reaction R01825. No gene is listed for this step.
2. 4-Phospho-D-erythronate <=> 2-Oxo-3-hydroxy-4-phosphobutanoate. Reaction R04210. No gene is listed for this step.
3. 2-Oxo-3-hydroxy-4-phosphobutanoate <=> O-Phospho-4-hydroxy-L-threonine. O-Phospho-4-hydroxy-L-threonine + 2-Oxoglutarate <=> 2-Oxo-3-hydroxy-4-phosphobutanoate + L-Glutamate (R05085, EC 2.6.1.52). Catalysed by phosphoserine aminotransferase: DM51_1321, serC.
4. O-Phospho-4-hydroxy-L-threonine <=> 2-Amino-3-oxo-4-phosphonooxybutyrate. O-Phospho-4-hydroxy-L-threonine + NAD+ <=> 2-Amino-3-oxo-4-phosphonooxybutyrate + NADH + H+ (R05681, EC 1.1.1.262). Catalysed by 4-hydroxythreonine-4-phosphate dehydrogenase: pdxA (DM51_15).
